Pathway: Pyrimidine metabolism - Thalassotalea sp. LPB0316
KEGG pathway thab00240
Organism: Thalassotalea sp. LPB0316 (Prokaryotes > Bacteria > other Gammaproteobacteria > Thalassotalea)
The steps and any description are KEGG's general ones. This genome's genes are matched to them by orthology.
Class: Metabolism > Nucleotide metabolism

## Pyrimidine ribonucleotide biosynthesis, UMP => UDP/UTP,CDP/CTP (module M00052, complete in this genome)
Step 1: UMP <=> UDP. ATP + UMP <=> ADP + UDP (R00158, EC 2.7.4.22). Catalysed by uridylate kinase: pyrH (LP316_09580).
Step 2: UDP <=> UTP. ATP + UDP <=> ADP + UTP (R00156, EC 2.7.4.6). Catalysed by nucleoside-diphosphate kinase: ndk (LP316_06695).
Step 3: UTP => CTP. ATP + UTP + Ammonia <=> ADP + Orthophosphate + CTP (R00571, EC 6.3.4.2). Catalysed by CTP synthase: LP316_15905. Alternatively: ATP + UTP + L-Glutamine + H2O <=> ADP + Orthophosphate + CTP + L-Glutamate (R00573, EC 6.3.4.2). Catalysed by CTP synthase: LP316_15905.
Step 4: CTP <=> CDP. ATP + CDP <=> ADP + CTP (R00570, EC 2.7.4.6). Catalysed by nucleoside-diphosphate kinase: ndk.

## Deoxyribonucleotide biosynthesis, ADP/GDP/CDP/UDP => dATP/dGTP/dCTP/dUTP (module M00053, complete in this genome)
Step 1: ADP => dADP. dADP + Thioredoxin disulfide + H2O <=> Thioredoxin + ADP (R02017, EC 1.17.4.1). Catalysed by ribonucleoside-diphosphate reductase alpha chain: nrdA (LP316_10655); ribonucleoside-diphosphate reductase beta chain: nrdB (LP316_10650).
Step 2: dADP => dATP. ATP + dADP <=> ADP + dATP (R01137, EC 2.7.4.6). Catalysed by nucleoside-diphosphate kinase: ndk.
Step 3: New starting compound: GDP => dGDP. dGDP + Thioredoxin disulfide + H2O <=> GDP + Thioredoxin (R02019, EC 1.17.4.1). Catalysed by ribonucleoside-diphosphate reductase alpha chain: nrdA; ribonucleoside-diphosphate reductase beta chain: nrdB.
Step 4: dGDP => dGTP. ATP + dGDP <=> ADP + dGTP (R01857, EC 2.7.4.6). Catalysed by nucleoside-diphosphate kinase: ndk.
Step 5: New starting compound: CDP => dCDP. dCDP + Thioredoxin disulfide + H2O <=> Thioredoxin + CDP (R02024, EC 1.17.4.1). Catalysed by ribonucleoside-diphosphate reductase alpha chain: nrdA; ribonucleoside-diphosphate reductase beta chain: nrdB.
Step 6: dCDP <=> dCTP. ATP + dCDP <=> ADP + dCTP (R02326, EC 2.7.4.6). Catalysed by nucleoside-diphosphate kinase: ndk.
Step 7: New starting compound: UDP => dUDP. dUDP + Thioredoxin disulfide + H2O <=> Thioredoxin + UDP (R02018, EC 1.17.4.1). Catalysed by ribonucleoside-diphosphate reductase alpha chain: nrdA; ribonucleoside-diphosphate reductase beta chain: nrdB.
Step 8: dUDP <=> dUTP. ATP + dUDP <=> ADP + dUTP (R02331, EC 2.7.4.6). Catalysed by nucleoside-diphosphate kinase: ndk.

## De novo pyrimidine biosynthesis, glutamine (+ PRPP) => UMP (module M00051, partly present)
Step 1: L-Glutamine => Carbamoyl phosphate. 2 ATP + L-Glutamine + HCO3- + H2O <=> 2 ADP + Orthophosphate + L-Glutamate + Carbamoyl phosphate (R00575, EC 6.3.5.5). Catalysed by carbamoyl-phosphate synthase large subunit: carB (LP316_13220); carbamoyl-phosphate synthase small subunit: carA (LP316_13225).
Step 2: Carbamoyl phosphate => N-Carbamoyl-L-aspartate. Carbamoyl phosphate + L-Aspartate <=> Orthophosphate + N-Carbamoyl-L-aspartate (R01397, EC 2.1.3.2). Catalysed by aspartate carbamoyltransferase catalytic subunit: LP316_05275.
Step 3: N-Carbamoyl-L-aspartate <=> (S)-Dihydroorotate. (S)-Dihydroorotate + H2O <=> N-Carbamoyl-L-aspartate (R01993, EC 3.5.2.3). Catalysed by dihydroorotase: pyrC (LP316_11155).
Step 4: (S)-Dihydroorotate <=> Orotate. (S)-Dihydroorotate + Quinone <=> Orotate + Hydroquinone (R01868, EC 1.3.5.2). Catalysed by dihydroorotate dehydrogenase: pyrD (LP316_11820).
Step 5: Orotate + 5-Phospho-alpha-D-ribose 1-diphosphate <=> Orotidine 5'-phosphate. Orotidine 5'-phosphate + Diphosphate <=> Orotate + 5-Phospho-alpha-D-ribose 1-diphosphate (R01870, EC 2.4.2.10). Catalysed by orotate phosphoribosyltransferase: pyrE (LP316_02650).
Step 6: Orotidine 5'-phosphate => UMP. Orotidine 5'-phosphate <=> UMP + CO2 (R00965, EC 4.1.1.23). Catalysed by orotidine-5'-phosphate decarboxylase: pyrF (LP316_10725).

## Pyrimidine deoxyribonucleotide biosynthesis, UDP => dTTP (module M00938, partly present)
Step 1: UDP => dUDP. Reaction R02018 (nrdA, nrdB), as in step 7 of module M00053.
Step 2: dUDP <=> dUTP. Reaction R02331 (ndk), as in step 8 of module M00053.
Step 3: dUTP => dUMP. Reaction R02100. No gene is listed for this step.
Step 4: dUMP => dTMP. dUMP + 5,10-Methylenetetrahydrofolate <=> Dihydrofolate + dTMP (R02101, EC 2.1.1.45). Catalysed by thymidylate synthase: LP316_14840.
Step 5: dTMP => dTDP. ATP + dTMP <=> ADP + dTDP (R02094, EC 2.7.4.9). Catalysed by dTMP kinase: LP316_10800.
Step 6: dTDP <=> dTTP. ATP + dTDP <=> ADP + dTTP (R02093, EC 2.7.4.6). Catalysed by nucleoside-diphosphate kinase: ndk.

## Further reactions
Uracil => UMP. UMP + Diphosphate <=> Uracil + 5-Phospho-alpha-D-ribose 1-diphosphate (R00966, EC 2.4.2.9). Catalysed by uracil phosphoribosyltransferase: upp (LP316_00460).
UMP => Uridine. UMP + H2O <=> Uridine + Orthophosphate (R00963, EC 3.1.3.5). Catalysed by 5'/3'-nucleotidase: surE (LP316_00295).
Uridine => UMP. ATP + Uridine <=> ADP + UMP (R00964, EC 2.7.1.48). Catalysed by uridine kinase: udk (LP316_11425).
UMP => Uracil. UMP + H2O <=> Uracil + D-Ribose 5-phosphate (R12955, EC 3.2.2.10). Catalysed by pyrimidine/purine-5'-nucleotide nucleosidase: LP316_09205.
Uridine => UMP. UTP + Uridine <=> UDP + UMP (R00967). Catalysed by uridine kinase: udk.
Uridine => UMP. GTP + Uridine <=> GDP + UMP (R00968, EC 2.7.1.48). Catalysed by uridine kinase: udk.
Uridine => UMP. ITP + Uridine <=> IDP + UMP (R00970). Catalysed by uridine kinase: udk.
Uridine => UMP. dGTP + Uridine <=> dGDP + UMP (R01880). Catalysed by uridine kinase: udk.
Uridine => UMP. dTTP + Uridine <=> dTDP + UMP (R02097). Catalysed by uridine kinase: udk.
Uridine => UMP. dCTP + Uridine <=> dCDP + UMP (R02327). Catalysed by uridine kinase: udk.
Uridine => UMP. dUTP + Uridine <=> dUDP + UMP (R02332). Catalysed by uridine kinase: udk.
dUMP => dUDP. ATP + dUMP <=> ADP + dUDP (R02098, EC 2.7.4.9). Catalysed by dTMP kinase: LP316_10800.
dUMP => Deoxyuridine. dUMP + H2O <=> Deoxyuridine + Orthophosphate (R02102, EC 3.1.3.5, 3.1.3.89). Catalysed by 5'/3'-nucleotidase: surE; 5'-deoxynucleotidase: yfbR (LP316_09260).
Deoxyuridine => dUMP. ATP + Deoxyuridine <=> ADP + dUMP (R02099, EC 2.7.1.21). Catalysed by thymidine kinase: LP316_11440.
Deoxyuridine <=> Uracil. Deoxyuridine + Orthophosphate <=> Uracil + 2-Deoxy-D-ribose 1-phosphate (R02484, EC 2.4.2.4). Catalysed by thymidine phosphorylase: deoA (LP316_11490).
dTMP => Thymidine. dTMP + H2O <=> Thymidine + Orthophosphate (R01569, EC 3.1.3.5, 3.1.3.89). Catalysed by 5'/3'-nucleotidase: surE; 5'-deoxynucleotidase: yfbR.
Thymidine => dTMP. ATP + Thymidine <=> ADP + dTMP (R01567, EC 2.7.1.21). Catalysed by thymidine kinase: LP316_11440.
dTMP => Thymine. dTMP + H2O <=> Thymine + 2-Deoxy-D-ribose 1-phosphate (R12956, EC 3.2.2.10). Catalysed by pyrimidine/purine-5'-nucleotide nucleosidase: LP316_09205.
Thymidine <=> Thymine + 2-Deoxy-D-ribose 1-phosphate. Thymidine + Orthophosphate <=> Thymine + 2-Deoxy-D-ribose 1-phosphate (R01570, EC 2.4.2.4). Catalysed by thymidine phosphorylase: deoA.
dTTP => dTMP. dTTP + H2O <=> dTMP + Diphosphate (R11323, EC 3.6.1.9, 3.6.1.-). Catalysed by nucleoside triphosphate diphosphatase: mazG (LP316_14925); nucleoside triphosphate pyrophosphatase: maf (LP316_05520).
UTP => UMP. UTP + H2O <=> UMP + Diphosphate (R00662, EC 3.6.1.9, 3.6.1.-). Catalysed by nucleoside triphosphate diphosphatase: mazG; nucleoside triphosphate pyrophosphatase: maf.
UTP => dUTP. UTP + Formate <=> dUTP + CO2 + H2O (R11635, EC 1.1.98.6). Catalysed by ribonucleoside-triphosphate reductase (formate): nrdD (LP316_03810).
CTP => CMP. CTP + H2O <=> CMP + Diphosphate (R00515, EC 3.6.1.9, 3.6.1.-). Catalysed by nucleoside triphosphate diphosphatase: mazG; nucleoside triphosphate pyrophosphatase: maf.
CMP => Cytosine. CMP + H2O <=> Cytosine + D-Ribose 5-phosphate (R00510, EC 3.2.2.10). Catalysed by pyrimidine/purine-5'-nucleotide nucleosidase: LP316_09205.
Cytidine => CMP. ATP + Cytidine <=> ADP + CMP (R00513, EC 2.7.1.48). Catalysed by uridine kinase: udk.
CMP => Cytidine. CMP + H2O <=> Cytidine + Orthophosphate (R00511, EC 3.1.3.5). Catalysed by 5'/3'-nucleotidase: surE.
Cytidine => CMP. UTP + Cytidine <=> UDP + CMP (R00516). Catalysed by uridine kinase: udk.
CMP <=> CDP. ATP + CMP <=> ADP + CDP (R00512, EC 2.7.4.25). Catalysed by CMP/dCMP kinase: cmk (LP316_10700).
dCMP => Deoxycytidine. dCMP + H2O <=> Deoxycytidine + Orthophosphate (R01664, EC 3.1.3.5, 3.1.3.89). Catalysed by 5'/3'-nucleotidase: surE; 5'-deoxynucleotidase: yfbR.
dCMP <=> dCDP. ATP + dCMP <=> ADP + dCDP (R01665, EC 2.7.4.25). Catalysed by CMP/dCMP kinase: cmk.
2'-Deoxy-5-hydroxymethylcytidine-5'-diphosphate => 2'-Deoxy-5-hydroxymethylcytidine-5'-triphosphate. 2'-Deoxy-5-hydroxymethylcytidine-5'-diphosphate + ATP <=> 2'-Deoxy-5-hydroxymethylcytidine-5'-triphosphate + ADP (R00139, EC 2.7.4.6). Catalysed by nucleoside-diphosphate kinase: ndk.
Deoxycytidine => Deoxyuridine. Deoxycytidine + H2O <=> Deoxyuridine + Ammonia (R02485, EC 3.5.4.5). Catalysed by cytidine deaminase: LP316_11495.
dCTP => dUTP. dCTP + H2O <=> dUTP + Ammonia (R02325, EC 3.5.4.13). Catalysed by dCTP deaminase: dcd (LP316_10500).
Cytidine => CMP. GTP + Cytidine <=> GDP + CMP (R00517, EC 2.7.1.48). Catalysed by uridine kinase: udk.
Cytidine => CMP. dATP + Cytidine <=> dADP + CMP (R01548). Catalysed by uridine kinase: udk.
Cytidine => Uridine. Cytidine + H2O <=> Uridine + Ammonia (R01878, EC 3.5.4.5). Catalysed by cytidine deaminase: LP316_11495.
Cytidine => CMP. dGTP + Cytidine <=> dGDP + CMP (R02091). Catalysed by uridine kinase: udk.
Cytidine => CMP. dCTP + Cytidine <=> dCDP + CMP (R02371). Catalysed by uridine kinase: udk.
Cytidine => CMP. dUTP + Cytidine <=> dUDP + CMP (R02372). Catalysed by uridine kinase: udk.
CTP => dCTP. CTP + Formate <=> dCTP + CO2 + H2O (R11636, EC 1.1.98.6). Catalysed by ribonucleoside-triphosphate reductase (formate): nrdD.
3'-UMP => Uridine. 3'-UMP + H2O <=> Uridine + Orthophosphate (R01877, EC 3.1.3.6). Catalysed by 5'/3'-nucleotidase: surE.
3'-CMP => Cytidine. 3'-CMP + H2O <=> Cytidine + Orthophosphate (R02370, EC 3.1.3.6). Catalysed by 5'/3'-nucleotidase: surE.

## Modules complete in this genome
Pyrimidine ribonucleotide biosynthesis, UMP => UDP/UTP,CDP/CTP (M00052)
Deoxyribonucleotide biosynthesis, ADP/GDP/CDP/UDP => dATP/dGTP/dCTP/dUTP (M00053)
